Pathway: beta-Lactam resistance - Pseudomonas aeruginosa c7447m
KEGG pathway paec01501
Organism: Pseudomonas aeruginosa c7447m (Prokaryotes > Bacteria > other Gammaproteobacteria > Pseudomonas)
Projected from a reference pathway through KEGG orthologs, so not all of it need apply to this organism.
Class: Human Diseases > Drug resistance: antimicrobial

## Interactions and regulation (reference wiring, genes placed by orthology)
  UDPMurNAc(oyl-L-Ala-D-gamma-Glu-L-Lys-D-Ala-D-Ala) inhibits M802_4239 [ampR].
  Colistin (INN)/Polymyxin B (INN) indirectly activates M802_1850 [parS].
  M802_1850 [parS] activates M802_1851 [parR] by phosphorylation.
  M802_1851 [parR] represses expression of oprD.
  M802_1851 [parR] induces expression of M802_2081 [mexX] and M802_2080 [mexY].
  oprD activates beta-Lactam antibiotics.
  beta-Lactam antibiotics inhibits M802_5216 [mrcA], mrdA, M802_2342 [ftsI]/M802_4561 [ftsI] and the complex of mexB/M802_4517 [acrB]/M802_2080 [mexY] + mexA/M802_4516 [acrA]/M802_2081 [mexX] + oprM group (oprM, M802_4274 [tolC], M802_4741 [tolC], M802_5144 [tolC], M802_2461 [oprM], M802_2594 [oprM], M802_4021 [oprM], M802_5332 [oprM]).
  beta-Lactam antibiotics indirectly activates M802_4536 [ampG].
  M802_4536 [ampG] indirectly activates M802_3108 [nagZ].
  M802_3108 [nagZ] indirectly inhibits M802_4239 [ampR].
  M802_5657 [rtcB] indirectly inhibits M802_2082 [mexZ].
  M802_2082 [mexZ] represses expression of M802_2081 [mexX] and M802_2080 [mexY].
  mexR represses expression of mexA/M802_4516 [acrA], mexB/M802_4517 [acrB] and M802_2461 [oprM] group (oprM, M802_2461 [oprM], M802_2594 [oprM], M802_4021 [oprM], M802_5332 [oprM]).
  M802_3696 [nalD] represses expression of mexA/M802_4516 [acrA], mexB/M802_4517 [acrB] and M802_2461 [oprM] group.
  ampC inhibits beta-Lactam antibiotics.
  M802_5699 [blaOXA-50] inhibits beta-Lactam antibiotics.

## Genes
  oprD (M802_193): porin D [K18093; EC 3.4.21.-]
  oprD (M802_2779): porin D [K18093; EC 3.4.21.-]
  oprD (M802_988): porin D [K18093; EC 3.4.21.-]
  M802_4536: : AmpG-like permease family protein [K08218]
  M802_3108: hypothetical protein [K01207; EC 3.2.1.52]
  M802_4239: bacterial regulatory helix-turn-helix, lysR family protein [K17850]
  M802_1850: HAMP domain protein [K18072; EC 2.7.13.3]
  M802_1851: hypothetical protein [K18073]
  M802_5657: tRNA-splicing ligase RtcB family protein [K18148]
  M802_2082: putative transcriptional regulator [K18129]
  M802_2081: efflux transporter, RND family, MFP subunit [K18094]
  M802_2080: : RND transporter, hydrophobe/amphiphile efflux-1 family protein [K18095]
  M802_3841: bacterial regulatory s, tetR family protein [K18130]
  mexR (M802_434): multidrug resistance operon repressor [K18131]
  M802_3696: bacterial regulatory s, tetR family protein [K18135]
  mexA (M802_435): multidrug resistance protein mexA [K03585]
  M802_4516: efflux transporter, RND family, MFP subunit [K03585]
  mexB (M802_436): multidrug resistance protein MexB [K18138]
  M802_4517: acrB/AcrD/AcrF family protein [K18138]
  M802_2461: efflux transporter, outer membrane factor (OMF) lipo, NodT family protein [K18139]
  M802_2594: efflux transporter, outer membrane factor (OMF) lipo, NodT family protein [K18139]
  M802_4021: efflux transporter, outer membrane factor (OMF) lipo, NodT family protein [K18139]
  oprM (M802_437): outer membrane protein oprM [K18139]
  M802_5332: efflux transporter, outer membrane factor (OMF) lipo, NodT family protein [K18139]
  M802_4274: outer membrane efflux family protein [K12340]
  M802_4741: outer membrane efflux family protein [K12340]
  M802_5144: type I secretion outer membrane, TolC family protein [K12340]
  M802_5216: penicillin-binding, 1A family protein [K05366; EC 2.4.99.28, 3.4.16.4]
  mrdA (M802_4130): penicillin-binding protein 2 [K05515; EC 3.4.16.4]
  M802_2342: penicillin binding transpeptidase domain protein [K03587; EC 3.4.16.4]
  M802_4561: penicillin binding transpeptidase domain protein [K03587; EC 3.4.16.4]
  ampC (M802_4240): beta-lactamase [K20320; EC 3.5.2.6]
  M802_5699: penicillin binding transpeptidase domain protein [K18973; EC 3.5.2.6]
